One subsystem of reduced_model_S19 (LewisLabUCSD/iCHO3K), a genome-scale metabolic model of an organism or community that the file does not name: 3 reactions.

Boundary reactions, lysosome, both ways: 2',3'-Cyclic AMP.
Boundary reactions, endoplasmic reticulum, both ways: glycophosphatidylinositol (gpi)-anchored protein precursor.
Boundary reactions, Golgi apparatus, both ways: protein-linked serine or threonine residue (o-glycosylation site).

Subsystem: INTRACELLULAR SOURCE/SINK